One subsystem of AGORA2 Escherichia coli DEC13E, a genome-scale metabolic model of Escherichia coli DEC13E, version 2.01: 4 reactions and 9 genes.

reaction | equation | compartment | EC | gene rule | PMID
geranyl-diphosphate diphosphate-lyase [(3R)-linalool-forming] | Geranyl diphosphate + H2O <=> (3R)-Linalool + Diphosphate | cytosol | - | BD77_RS17085 or WP_000424181.1 | -
geranial:NAD+ oxidoreductase | H2O + NAD+ + trans-Citral <=> Geranic acid + 2 H+ + NADH | cytosol | - | BD77_RS04845 or WP_001289162.1 or WP_000799956.1 | -
3-hydroxy-5-methylhex-4-enoyl-CoA:NAD+ oxidoreductase | 3-Hydroxy-5-methylhex-4-enoyl-CoA + NAD+ <=> 5-Methyl-3-oxo-4-hexenoyl-CoA + H+ + NADH | cytosol | - | BD77_RS10115 or BD77_RS02790 | -
3-hydroxy-3-(4-methylpent-3-en-1-yl)glutaryl-CoA acetate-lyase | 3-Hydroxy-3-(4-methylpent-3-en-1-yl)glutaryl-CoA <=> 7-Methyl-3-oxo-6-octenoyl-CoA + Acetate | cytosol | - | WP_000224721.1 or BD77_RS05765 | -

Genes: BD77_RS17085, WP_000424181.1, BD77_RS04845, WP_001289162.1, WP_000799956.1, BD77_RS10115, BD77_RS02790, WP_000224721.1, BD77_RS05765

Subsystem: Geraniol degradation